Biosynthesis of nucleotide sugars - Enterobacter pasteurii
KEGG pathway ept01250
Organism: Enterobacter pasteurii (Prokaryotes > Bacteria > Enterobacteria > Enterobacter)
The steps and any description are KEGG's general ones. This genome's genes are matched to them by orthology.
Class: Pathway map

## UDP-MurNAc biosynthesis, Fru-6P => UDP-MurNAc (module M00995, complete in this genome)
1. D-Fructose 6-phosphate => D-Glucosamine 6-phosphate. L-Glutamine + D-Fructose 6-phosphate <=> L-Glutamate + D-Glucosamine 6-phosphate (R00768, EC 2.6.1.16). Catalysed by glutamine---fructose-6-phosphate transaminase (isomerizing): glmS (HWQ17_13380).
2. D-Glucosamine 6-phosphate => alpha-D-Glucosamine 1-phosphate. alpha-D-Glucosamine 1-phosphate <=> D-Glucosamine 6-phosphate (R02060, EC 5.4.2.10). Catalysed by phosphoglucosamine mutase: glmM (HWQ17_16135).
3. alpha-D-Glucosamine 1-phosphate => N-Acetyl-alpha-D-glucosamine 1-phosphate. Acetyl-CoA + alpha-D-Glucosamine 1-phosphate <=> CoA + N-Acetyl-alpha-D-glucosamine 1-phosphate (R05332, EC 2.3.1.157). Catalysed by bifunctional UDP-N-acetylglucosamine pyrophosphorylase / glucosamine-1-phosphate N-acetyltransferase: glmU (HWQ17_13385).
4. N-Acetyl-alpha-D-glucosamine 1-phosphate => UDP-N-acetyl-alpha-D-glucosamine. UTP + N-Acetyl-alpha-D-glucosamine 1-phosphate <=> Diphosphate + UDP-N-acetyl-alpha-D-glucosamine (R00416, EC 2.7.7.23). Catalysed by bifunctional UDP-N-acetylglucosamine pyrophosphorylase / glucosamine-1-phosphate N-acetyltransferase: glmU.
5. UDP-N-acetyl-alpha-D-glucosamine => UDP-N-acetyl-3-(1-carboxyvinyl)-D-glucosamine. Phosphoenolpyruvate + UDP-N-acetyl-alpha-D-glucosamine <=> UDP-N-acetyl-3-(1-carboxyvinyl)-D-glucosamine + Orthophosphate (R00660, EC 2.5.1.7). Catalysed by UDP-N-acetylglucosamine 1-carboxyvinyltransferase: murA (HWQ17_16060).
6. UDP-N-acetyl-3-(1-carboxyvinyl)-D-glucosamine => UDP-N-acetylmuramate. UDP-N-acetylmuramate + NAD+ <=> UDP-N-acetyl-3-(1-carboxyvinyl)-D-glucosamine + NADH + H+ (R03191, EC 1.3.1.98). Catalysed by UDP-N-acetylmuramate dehydrogenase: murB (HWQ17_14405). Alternatively: UDP-N-acetylmuramate + NADP+ <=> UDP-N-acetyl-3-(1-carboxyvinyl)-D-glucosamine + NADPH + H+ (R03192, EC 1.3.1.98). Catalysed by UDP-N-acetylmuramate dehydrogenase: murB.

## ADP-LDmanHep biosynthesis, sedoheptulose-7P => ADP-LDmanHep (module M00064, complete in this genome)
1. Sedoheptulose 7-phosphate <=> D-glycero-beta-D-manno-Heptose 7-phosphate (R05645, EC 5.3.1.28). Catalysed by D-sedoheptulose 7-phosphate isomerase: lpcA (HWQ17_08115).
2. D-glycero-beta-D-manno-Heptose 7-phosphate => D-glycero-beta-D-manno-Heptose 1,7-bisphosphate. ATP + D-glycero-beta-D-manno-Heptose 7-phosphate <=> ADP + D-glycero-beta-D-manno-Heptose 1,7-bisphosphate (R05646, EC 2.7.1.167). Catalysed by D-beta-D-heptose 7-phosphate kinase / D-beta-D-heptose 1-phosphate adenosyltransferase: hldE (HWQ17_16885).
3. D-glycero-beta-D-manno-Heptose 1,7-bisphosphate => D-glycero-beta-D-manno-Heptose 1-phosphate. D-glycero-beta-D-manno-Heptose 1,7-bisphosphate + H2O <=> D-glycero-beta-D-manno-Heptose 1-phosphate + Orthophosphate (R05647, EC 3.1.3.82). Catalysed by D-glycero-D-manno-heptose 1,7-bisphosphate phosphatase: gmhB (HWQ17_08360).
4. D-glycero-beta-D-manno-Heptose 1-phosphate => ADP-D-glycero-beta-D-manno-heptose. ATP + D-glycero-beta-D-manno-Heptose 1-phosphate <=> Diphosphate + ADP-D-glycero-beta-D-manno-heptose (R05644, EC 2.7.7.70). Catalysed by D-beta-D-heptose 7-phosphate kinase / D-beta-D-heptose 1-phosphate adenosyltransferase: hldE.
5. ADP-D-glycero-beta-D-manno-heptose <=> ADP-L-glycero-beta-D-manno-heptose (R05176, EC 5.1.3.20). Catalysed by ADP-L-glycero-D-manno-heptose 6-epimerase: rfaD (HWQ17_12370).

## CMP-KDO biosynthesis, ribulose-5P => CMP-KDO (module M00063, complete in this genome)
1. D-Ribulose 5-phosphate => D-Arabinose 5-phosphate. D-Arabinose 5-phosphate <=> D-Ribulose 5-phosphate (R01530, EC 5.3.1.13). Catalysed by arabinose-5-phosphate isomerase: kdsD (HWQ17_16020).
2. D-Arabinose 5-phosphate => 3-Deoxy-D-manno-octulosonate 8-phosphate. 3-Deoxy-D-manno-octulosonate 8-phosphate + Orthophosphate <=> Phosphoenolpyruvate + D-Arabinose 5-phosphate + H2O (R03254, EC 2.5.1.55). Catalysed by 2-dehydro-3-deoxyphosphooctonate aldolase (KDO 8-P synthase): kdsA (HWQ17_00310).
3. 3-Deoxy-D-manno-octulosonate 8-phosphate => 3-Deoxy-D-manno-octulosonate. 3-Deoxy-D-manno-octulosonate 8-phosphate + H2O <=> 3-Deoxy-D-manno-octulosonate + Orthophosphate (R03350, EC 3.1.3.45). Catalysed by 3-deoxy-D-manno-octulosonate 8-phosphate phosphatase (KDO 8-P phosphatase): kdsC (HWQ17_16015).
4. 3-Deoxy-D-manno-octulosonate => CMP-3-deoxy-D-manno-octulosonate. CTP + 3-Deoxy-D-manno-octulosonate <=> Diphosphate + CMP-3-deoxy-D-manno-octulosonate (R03351, EC 2.7.7.38). Catalysed by 3-deoxy-manno-octulosonate cytidylyltransferase (CMP-KDO synthetase): kdsB (HWQ17_05075).

## dTDP-D-Fuc4NAc biosynthesis, Glc-1P => dTDP-D-Fuc4NAc (module M01025, complete in this genome)
1. D-Glucose 1-phosphate => dTDP-glucose. dTTP + D-Glucose 1-phosphate <=> Diphosphate + dTDP-glucose (R02328, EC 2.7.7.24). Catalysed by glucose-1-phosphate thymidylyltransferase: rfbA (HWQ17_21350).
2. dTDP-glucose => dTDP-4-oxo-6-deoxy-D-glucose. dTDP-glucose <=> dTDP-4-oxo-6-deoxy-D-glucose + H2O (R06513, EC 4.2.1.46). Catalysed by dTDP-glucose 4,6-dehydratase: rfbB (HWQ17_21345).
3. dTDP-4-oxo-6-deoxy-D-glucose => dTDP-4-amino-4,6-dideoxy-D-galactose. dTDP-4-amino-4,6-dideoxy-D-galactose + 2-Oxoglutarate <=> dTDP-4-oxo-6-deoxy-D-glucose + L-Glutamate (R04438, EC 2.6.1.59). Catalysed by dTDP-4-amino-4,6-dideoxygalactose transaminase: rffA (HWQ17_12250).
4. dTDP-4-amino-4,6-dideoxy-D-galactose => dTDP-4-acetamido-4,6-dideoxy-alpha-D-galactose. Acetyl-CoA + dTDP-4-amino-4,6-dideoxy-D-galactose <=> CoA + dTDP-4-acetamido-4,6-dideoxy-alpha-D-galactose (R10142, EC 2.3.1.210). Catalysed by dTDP-4-amino-4,6-dideoxy-D-galactose acyltransferase: rffC (HWQ17_12255).

## UDP-Glc biosynthesis, Glc => UDP-Glc (module M00549, complete in this genome)
1. alpha-D-Glucose => alpha-D-Glucose 6-phosphate. ATP + alpha-D-Glucose <=> ADP + alpha-D-Glucose 6-phosphate (R01786, EC 2.7.1.2). Catalysed by glucokinase: glk (HWQ17_20055).
2. alpha-D-Glucose 6-phosphate => D-Glucose 1-phosphate. D-Glucose 1-phosphate <=> alpha-D-Glucose 6-phosphate (R00959, EC 5.4.2.2). Catalysed by phosphoglucomutase: pgm (HWQ17_06350).
3. D-Glucose 1-phosphate => UDP-glucose. UTP + D-Glucose 1-phosphate <=> Diphosphate + UDP-glucose (R00289, EC 2.7.7.9). Catalysed by UTP--glucose-1-phosphate uridylyltransferase: galU (HWQ17_00450), galF (HWQ17_21290).

## GDP-Man biosynthesis, Fru-6P => GDP-Man (module M01000, complete in this genome)
1. D-Fructose 6-phosphate <=> D-Mannose 6-phosphate. D-Mannose 6-phosphate <=> D-Fructose 6-phosphate (R00772, EC 5.3.1.8). Catalysed by mannose-6-phosphate isomerase: manA (HWQ17_02990).
2. D-Mannose 6-phosphate <=> D-Mannose 1-phosphate (R01818, EC 5.4.2.8). Catalysed by phosphomannomutase: cpsG (HWQ17_21260), HWQ17_21335.
3. D-Mannose 1-phosphate => GDP-mannose. GTP + D-Mannose 1-phosphate <=> Diphosphate + GDP-mannose (R00885, EC 2.7.7.13). Catalysed by mannose-1-phosphate guanylyltransferase: cpsB (HWQ17_21255), HWQ17_21330.

## UDP-Gal biosynthesis, Gal => UDP-Gal (module M00554, complete in this genome)
1. alpha-D-Galactose => alpha-D-Galactose 1-phosphate. ATP + alpha-D-Galactose <=> ADP + alpha-D-Galactose 1-phosphate (R01092, EC 2.7.1.6). Catalysed by galactokinase: galK (HWQ17_06090).
2. alpha-D-Galactose 1-phosphate => UDP-alpha-D-galactose. UDP-glucose + alpha-D-Galactose 1-phosphate <=> D-Glucose 1-phosphate + UDP-alpha-D-galactose (R00955, EC 2.7.7.12). Catalysed by UDPglucose--hexose-1-phosphate uridylyltransferase: galT (HWQ17_06085).

## GDP-L-Fuc biosynthesis, GDP-Man => GDP-L-Fuc (module M01016, complete in this genome)
1. GDP-mannose => GDP-4-dehydro-6-deoxy-D-mannose. GDP-mannose <=> GDP-4-dehydro-6-deoxy-D-mannose + H2O (R00888, EC 4.2.1.47). Catalysed by GDPmannose 4,6-dehydratase: gmd (HWQ17_21235).
2. GDP-4-dehydro-6-deoxy-D-mannose => GDP-L-fucose. GDP-L-fucose + NADP+ <=> GDP-4-dehydro-6-deoxy-D-mannose + NADPH + H+ (R05692, EC 1.1.1.271). Catalysed by GDP-L-fucose synthase: HWQ17_21240.

## UDP-GlcA/GalA biosynthesis, UDP-Glc => UDP-GlcA => UDP-GalA (module M00999, complete in this genome)
1. UDP-glucose => UDP-glucuronate. UDP-glucose + H2O + 2 NAD+ <=> UDP-glucuronate + 2 NADH + 2 H+ (R00286, EC 1.1.1.22). Catalysed by UDPglucose 6-dehydrogenase: ugd (HWQ17_21355).
2. UDP-glucuronate <=> UDP-D-galacturonate (R01385, EC 5.1.3.6). Catalysed by UDP-glucuronate 4-epimerase: HWQ17_21360.

## UDP-ManNAcA biosynthesis, UDP-GlcNAc => UDP-ManNAcA (module M01014, complete in this genome)
1. UDP-N-acetyl-alpha-D-glucosamine <=> UDP-N-acetyl-D-mannosamine (R00420, EC 5.1.3.14). Catalysed by UDP-N-acetylglucosamine 2-epimerase (non-hydrolysing): wecB (HWQ17_12265).
2. UDP-N-acetyl-D-mannosamine => UDP-N-acetyl-D-mannosaminouronate. UDP-N-acetyl-D-mannosamine + 2 NAD+ + H2O <=> UDP-N-acetyl-D-mannosaminouronate + 2 NADH + 2 H+ (R03317, EC 1.1.1.336). Catalysed by UDP-N-acetyl-D-mannosaminuronic acid dehydrogenase: wecC (HWQ17_12260).

## GDP-DDmanHep biosynthesis, sedoheptulose-7P => GDP-DDmanHep (module M01028, partly present)
1. Sedoheptulose 7-phosphate <=> D-glycero-alpha-D-manno-Heptose 7-phosphate (R09769, EC 5.3.1.28). Catalysed by D-sedoheptulose 7-phosphate isomerase: lpcA.
2. D-glycero-alpha-D-manno-Heptose 7-phosphate => D-glycero-alpha-D-manno-Heptose 1,7-bisphosphate. Reaction R09770. No gene is listed for this step.
3. D-glycero-alpha-D-manno-Heptose 1,7-bisphosphate => D-glycero-alpha-D-manno-Heptose 1-phosphate. D-glycero-alpha-D-manno-Heptose 1,7-bisphosphate + H2O <=> D-glycero-alpha-D-manno-Heptose 1-phosphate + Orthophosphate (R09771, EC 3.1.3.83). Catalysed by D-glycero-D-manno-heptose 1,7-bisphosphate phosphatase: gmhB.
4. D-glycero-alpha-D-manno-Heptose 1-phosphate => GDP-D-glycero-alpha-D-manno-heptose. Reaction R09772. No gene is listed for this step.

## Further reactions
* 1,6-Anhydro-N-acetyl-beta-muramate => N-Acetylmuramic acid 6-phosphate. ATP + 1,6-Anhydro-N-acetyl-beta-muramate + H2O <=> ADP + N-Acetylmuramic acid 6-phosphate (R12755, EC 2.7.1.170). Catalysed by anhydro-N-acetylmuramic acid kinase: anmK (HWQ17_03120).
* UDP-glucose <=> UDP-alpha-D-galactose (R00291, EC 5.1.3.2). Catalysed by UDP-glucose 4-epimerase: galE (HWQ17_06080).
* D-Glucose 1-phosphate => ADP-glucose. ATP + D-Glucose 1-phosphate <=> Diphosphate + ADP-glucose (R00948, EC 2.7.7.27). Catalysed by glucose-1-phosphate adenylyltransferase: glgC (HWQ17_14915).
* alpha-D-Glucose 6-phosphate <=> D-Fructose 6-phosphate (R13199, EC 5.3.1.9). Catalysed by glucose-6-phosphate isomerase: pgi (HWQ17_11665).
* D-Fructose => D-Fructose 6-phosphate. ATP + D-Fructose <=> ADP + D-Fructose 6-phosphate (R00760, EC 2.7.1.4). Catalysed by fructokinase: HWQ17_01585, mak (HWQ17_07825).

## Modules complete in this genome
* CMP-KDO biosynthesis, ribulose-5P => CMP-KDO (M00063)
* ADP-LDmanHep biosynthesis, sedoheptulose-7P => ADP-LDmanHep (M00064)
* UDP-Glc biosynthesis, Glc => UDP-Glc (M00549)
* UDP-Gal biosynthesis, Gal => UDP-Gal (M00554)
* UDP-GlcNAc biosynthesis, prokaryotes, Fru-6P => UDP-GlcNAc (M00909)
* UDP-MurNAc biosynthesis, Fru-6P => UDP-MurNAc (M00995)
* GDP-L-Fuc biosynthesis, GDP-Man => GDP-L-Fuc (M01016)
* UDP-GlcA/GalA biosynthesis, UDP-Glc => UDP-GlcA => UDP-GalA (M00999)
* UDP-ManNAcA biosynthesis, UDP-GlcNAc => UDP-ManNAcA (M01014)
* dTDP-D-Fuc4NAc biosynthesis, Glc-1P => dTDP-D-Fuc4NAc (M01025)
* GDP-Man biosynthesis, Fru-6P => GDP-Man (M01000)
